iAL1006 (Fxe/biomodels): Reactions with no subsystem (part 2 of 5)
Organism: an organism or community that the file does not name
1163 reactions and 913 genes.

215. sedoheptulose-7-phosphate:D-glyceraldehyde-3-phosphate glyceronetransferase
   D-erythrose 4-phosphate + beta-D-fructofuranose 6-phosphate ⇌ sedoheptulose 7-phosphate + D-glyceraldehyde 3-phosphate  (cytosol)
   Genes: Pc21g16950 or Pc22g14150

216. sedoheptulose-7-phosphate:D-glyceraldehyde-3-phosphate glycolaldehyde transferase
   D-ribose 5-phosphate + D-xylulose 5-phosphate ⇌ sedoheptulose 7-phosphate + D-glyceraldehyde 3-phosphate  (cytosol)
   Genes: Pc13g12450 or Pc13g02010

217. pyridoxal 5-phosphate synthase
   L-glutamine + D-ribulose 5-phosphate + D-glyceraldehyde 3-phosphate → L-glutamate + 3 H2O + pyridoxal 5'-phosphate + phosphate  (cytosol)
   Genes: Pc22g15930 or Pc13g04060

218. L-glutamate:NAD+ oxidoreductase (deaminating)
   L-glutamate + H2O + NAD(+) → 2-oxoglutarate + NADH + NH3  (cytosol)
   Genes: Pc22g08300

219. L-glutamate:NADP+ oxidoreductase (transaminating)
   2-oxoglutarate + L-glutamine + NADPH → 2 L-glutamate + NADP(+)  (cytosol)
   Genes: Pc22g11310

220. L-aspartate:2-oxoglutarate aminotransferase
   2-oxoglutarate + L-aspartate ⇌ L-glutamate + oxaloacetate  (cytosol)
   Genes: Pc22g23100 or Pc22g23830 or Pc22g05940

221. L-glutamate 1-carboxy-lyase (4-aminobutanoate-forming)
   L-glutamate → CO2 + gamma-aminobutyrate  (cytosol)
   Genes: Pc16g00770 or Pc22g00970 or Pc13g09350

222. L-glutamate:L-cysteine gamma-ligase (ADP-forming)
   ATP + L-cysteine + L-glutamate → ADP + gamma-L-glutamyl-L-cysteine + phosphate  (cytosol)
   Genes: Pc13g15380

223. gamma-glutamylcyclotransferase
   gamma-L-glutamyl-L-cysteine → 5-oxo-L-proline + L-cysteine  (cytosol)

224. 5-oxo-L-proline amidohydrolase (ATP-hydrolysing)
   5-oxo-L-proline + ATP + 2 H2O → ADP + L-glutamate + phosphate  (cytosol)
   Genes: Pc20g12120 or Pc13g05510 or Pc22g00290 or Pc22g16680 or Pc22g23330

225. 7,8-dihydropteroate:L-glutamate ligase (ADP-forming)
   ATP + dihydropteroate + L-glutamate → ADP + dihydrofolate + phosphate  (cytosol)
   Genes: Pc22g17760

226. N6-(L-1,3-dicarboxypropyl)-L-lysine:NADP+ oxidoreductase
   L-2-aminoadipate 6-semialdehyde + L-glutamate + NADPH ⇌ H2O + NADP(+) + L-saccharopine  (cytosol)
   Genes: Pc22g05800

227. 3-oxoacyl-[acyl-carrier-protein] reductase
   3-oxomyristoyl-[acp] + NADPH ⇌ 3-hydroxymyristoyl-[acp] + NADP(+)  (cytosol)
   Genes: Pc16g05150 or Pc16g12960 or Pc21g10840 or Pc21g17680 or Pc21g20220 or Pc21g21810

228. 3-hydroxypalmitoyl-[acyl-carrier-protein] dehydratase
   3-hydroxymyristoyl-[acp] ⇌ trans-tetradec-2-enoyl-[acp] + H2O  (cytosol)
   Genes: Pc14g00740

229. enoyl-ACP reductase
   myristoyl-[acp] + NADP(+) ⇌ trans-tetradec-2-enoyl-[acp] + NADPH  (cytosol)
   Genes: Pc14g00740

230. enoyl-ACP reductase
   decanoyl-[acp] + NADP(+) ⇌ trans-dec-2-enoyl-[acp] + NADPH  (cytosol)
   Genes: Pc14g00740

231. 3-hydroxypalmitoyl-[acyl-carrier-protein] dehydratase
   3-hydroxydecanoyl-[acp] ⇌ trans-dec-2-enoyl-[acp] + H2O  (cytosol)
   Genes: Pc14g00740

232. 3-oxoacyl-[acyl-carrier-protein] reductase
   3-oxolauroyl-[acp] + NADPH ⇌ 3-hydroxylauroyl-[acp] + NADP(+)  (cytosol)
   Genes: Pc16g05150 or Pc16g12960 or Pc21g10840 or Pc21g17680 or Pc21g20220 or Pc21g21810

233. 6-phospho-D-gluconate:NADP+ 2-oxidoreductase (decarboxylating)
   6-phospho-D-gluconate + NADP(+) → CO2 + NADPH + D-ribulose 5-phosphate  (cytosol)
   Genes: Pc12g10940 or Pc19g00410 or Pc12g08920

234. D-ribulose-5-phosphate 3-epimerase
   D-ribulose 5-phosphate ⇌ D-xylulose 5-phosphate  (cytosol)
   Genes: Pc12g00550

235. D-xylulose 5-phosphate D-glyceraldehyde-3-phosphate-lyase (adding phosphate; acetyl-phosphate-forming)
   phosphate + D-xylulose 5-phosphate → acetyl phosphate + H2O + D-glyceraldehyde 3-phosphate  (cytosol)
   Genes: Pc21g00560

236. D-xylulose-5-phosphate:formaldehyde glycolaldehydetransferase
   glycerone + D-glyceraldehyde 3-phosphate ⇌ formaldehyde + D-xylulose 5-phosphate  (cytosol)
   Genes: Pc14g00180 or Pc15g01110

237. formaldehyde:NAD+ oxidoreductase
   formaldehyde + H2O + NAD(+) ⇌ formate + NADH  (cytosol)
   Genes: Pc21g08510

238. formate:NAD+ oxidoreductase
   formate + NAD(+) → CO2 + NADH  (cytosol)
   Genes: Pc12g04310 or Pc12g04310

239. S-formylglutathione hydrolase
   S-formylglutathione + H2O ⇌ formate + glutathione  (cytosol)
   Genes: Pc12g05820

240. spontaneous conversion
   formaldehyde + glutathione ⇌ S-(hydroxymethyl)glutathione  (cytosol)

241. S-(hydroxymethyl)glutathione dehydrogenase
   S-(hydroxymethyl)glutathione + NAD(+) → S-formylglutathione + NADH  (cytosol)
   Genes: Pc22g25070

242. gamma-glutamyltranspeptidase
   H2O + glutathione → L-cysteinylglycine + L-glutamate  (cytosol)
   Genes: Pc21g09300 or Pc22g03740

243. L-cysteinylglycine dipeptidase
   L-cysteinylglycine + H2O → L-cysteine + glycine  (cytosol)
   Genes: Pc18g03470 or Pc22g11170

244. O-succinyl-L-homoserine succinate-lyase (adding cysteine)
   L-cysteine + O-succinyl-L-homoserine → L-cystathionine + succinate  (cytosol)
   Genes: Pc20g08350

245. L-cystathionine cysteine-lyase (deaminating; 2-oxobutanoate-forming)
   H2O + L-cystathionine → L-cysteine + NH3 + 2-oxobutanoate  (cytosol)
   Genes: Pc21g13430 or Pc21g05430 or Pc16g12440

246. O-acetyl-L-homoserine succinate-lyase (adding cysteine)
   L-cysteine + O-acetyl-L-homoserine → acetate + L-cystathionine  (cytosol)
   Genes: Pc20g08350

247. L-cystathionine L-homocysteine-lyase (deaminating; pyruvate-forming)
   H2O + L-cystathionine → L-homocysteine + NH3 + pyruvate  (cytosol)
   Genes: Pc13g06020

248. 5-methyltetrahydropteroyltri-L-glutamate:L-homocysteine S-methyltransferase
   L-homocysteine + 5-methyltetrahydropteroyltri-L-glutamate → L-methionine + tetrahydropteroyltri-L-glutamate  (cytosol)
   Genes: Pc18g00310 or Pc22g18630

249. 5-methyltetrahydrofolate:L-homocysteine S-methyltransferase
   L-homocysteine + 5-methyltetrahydrofolate → L-methionine + tetrahydrofolate  (cytosol)
   Genes: Pc18g00310 or Pc22g18630

250. 10-formyltetrahydrofolate:5'-phosphoribosyl-5-amino-4-imidazolecarboxamide formyltransferase
   5-formamido-1-(5-phospho-D-ribosyl)imidazole-4-carboxamide + tetrahydrofolate ⇌ 5-amino-1-(5-phospho-D-ribosyl)imidazole-4-carboxamide + 10-formyltetrahydrofolate  (cytosol)
   Genes: Pc22g19100

251. 1-(5'-phosphoribosyl)-5-amino-4-(N-succinocarboxamide)-imidazole AMP-lyase
   (2S)-2-[5-amino-1-(5-phospho-beta-D-ribosyl)imidazole-4-carboxamido]succinic acid ⇌ 5-amino-1-(5-phospho-D-ribosyl)imidazole-4-carboxamide + fumarate  (cytosol)
   Genes: Pc20g14240

252. 2-(Nomega-L-arginino)succinate arginine-lyase (fumarate-forming)
   L-arginine + fumarate ⇌ N-(L-arginino)succinate  (cytosol)
   Genes: Pc20g06010

253. L-citrulline:L-aspartate ligase (AMP-forming)
   AMP + N-(L-arginino)succinate + diphosphate ⇌ L-aspartate + ATP + L-citrulline  (cytosol)
   Genes: Pc12g11190

254. ATP:L-aspartate 4-phosphotransferase
   L-aspartate + ATP → ADP + 4-phospho-L-aspartate  (cytosol)
   Genes: Pc20g00640

255. L-aspartate-4-semialdehyde:NADP+ oxidoreductase (phosphorylating)
   4-phospho-L-aspartate + NADPH → L-aspartate 4-semialdehyde + NADP(+) + phosphate  (cytosol)
   Genes: Pc20g02910

256. L-homoserine:NAD+ oxidoreductase
   L-aspartate 4-semialdehyde + NADH → L-homoserine + NAD(+)  (cytosol)
   Genes: Pc13g08990

257. ATP:L-homoserine O-phosphotransferase
   ATP + L-homoserine → ADP + O-phospho-L-homoserine  (cytosol)
   Genes: Pc20g00870

258. O-phospho-L-homoserine phosphate-lyase (adding water;L-threonine-forming)
   H2O + O-phospho-L-homoserine → phosphate + L-threonine  (cytosol)
   Genes: Pc20g04020

259. threonine dehydrogenase
   H2O + NAD(+) + L-threonine → acetate + glycine + NADH  (cytosol)
   Genes: Pc16g08460

260. gamma-L-glutamyl-L-cysteine:glycine ligase (ADP-forming)
   ATP + gamma-L-glutamyl-L-cysteine + glycine → ADP + phosphate + glutathione  (cytosol)
   Genes: Pc21g17790

261. glutathione:hydrogen-peroxide oxidoreductase
   H2O2 + 2 glutathione → 2 H2O + oxidized glutathione  (cytosol)
   Genes: Pc18g01780

262. glutathione:NADP+ oxidoreductase
   NADPH + oxidized glutathione → NADP(+) + 2 glutathione  (cytosol)
   Genes: Pc16g13280

263. glucose-6-phosphate 1-dehydrogenase
   alpha-D-glucose 6-phosphate + NADP(+) → 6-O-phosphono-D-glucono-1,5-lactone + NADPH  (cytosol)
   Genes: Pc20g03330

264. 6-phospho-D-glucono-1,5-lactone lactonohydrolase
   6-O-phosphono-D-glucono-1,5-lactone + H2O → 6-phospho-D-gluconate  (cytosol)
   Genes: Pc22g25470

265. acid phosphatase (aphA)
   6-phospho-D-gluconate + H2O → D-gluconate + phosphate  (cytosol)
   Genes: Pc12g13590 or Pc16g07850 or Pc22g09580 or Pc21g14460

266. ATP:D-gluconate 6-phosphotransferase
   ATP + D-gluconate → ADP + 6-phospho-D-gluconate  (cytosol)
   Genes: Pc22g05190

267. 3-oxoacyl-[acyl-carrier-protein] reductase
   3-oxopalmitoyl-[acp] + NADPH ⇌ 3-hydroxypalmitoyl-[acp] + NADP(+)  (cytosol)
   Genes: Pc16g05150 or Pc16g12960 or Pc21g10840 or Pc21g17680 or Pc21g20220 or Pc21g21810

268. 3-hydroxypalmitoyl-[acyl-carrier-protein] dehydratase
   3-hydroxypalmitoyl-[acp] ⇌ trans-hexadec-2-enoyl-[acp] + H2O  (cytosol)
   Genes: Pc14g00740

269. enoyl-ACP reductase
   palmitoyl-[acp] + NADP(+) ⇌ trans-hexadec-2-enoyl-[acp] + NADPH  (cytosol)
   Genes: Pc14g00740

270. enoyl-ACP reductase
   icosanoyl-[acp] + NADP(+) ⇌ trans-C20-2-enoyl-[acp] + NADPH  (cytosol)
   Genes: Pc14g00740

271. 3-hydroxypalmitoyl-[acyl-carrier-protein] dehydratase
   3-hydroxyicosanoyl-[acp] ⇌ trans-C20-2-enoyl-[acp] + H2O  (cytosol)
   Genes: Pc14g00740

272. enoyl-ACP reductase
   stearoyl-[acp] + NADP(+) ⇌ trans-octadec-2-enoyl-[acp] + NADPH  (cytosol)
   Genes: Pc14g00740

273. 3-hydroxypalmitoyl-[acyl-carrier-protein] dehydratase
   3-hydroxystearoyl-[acp] ⇌ trans-octadec-2-enoyl-[acp] + H2O  (cytosol)
   Genes: Pc14g00740

274. 3-oxoacyl-[acyl-carrier-protein] reductase
   3-hydroxynonanoyl-[acp] + NADP(+) ⇌ 3-oxononanoyl-[acp] + NADPH  (cytosol)
   Genes: Pc16g05150 or Pc16g12960 or Pc21g10840 or Pc21g17680 or Pc21g20220 or Pc21g21810

275. 3-oxoacyl-[acyl-carrier-protein] reductase
   3-oxoicosanoyl-[acp] + NADPH ⇌ 3-hydroxyicosanoyl-[acp] + NADP(+)  (cytosol)
   Genes: Pc16g05150 or Pc16g12960 or Pc21g10840 or Pc21g17680 or Pc21g20220 or Pc21g21810

276. enoyl-ACP reductase
   hexanoyl-[acp] + NADP(+) ⇌ trans-hex-2-enoyl-[acp] + NADPH  (cytosol)
   Genes: Pc14g00740

277. 3-hydroxypalmitoyl-[acyl-carrier-protein] dehydratase
   3-hydroxyhexanoyl-[acp] ⇌ trans-hex-2-enoyl-[acp] + H2O  (cytosol)
   Genes: Pc14g00740

278. 3-oxoacyl-[acyl-carrier-protein] reductase
   3-hydroxyhexanoyl-[acp] + NADP(+) ⇌ 3-oxohexanoyl-[acp] + NADPH  (cytosol)
   Genes: Pc16g05150 or Pc16g12960 or Pc21g10840 or Pc21g17680 or Pc21g20220 or Pc21g21810

279. enoyl-ACP reductase
   trans-oct-2-enoyl-[acp] + NADPH ⇌ octanoyl-[acp] + NADP(+)  (cytosol)
   Genes: Pc14g00740

280. 3-oxoacyl-[acyl-carrier-protein] synthase
   octanoyl-[acp] + malonyl-[acp] → acyl-carrier protein + 3-oxodecanoyl-[acp] + CO2  (cytosol)
   Genes: Pc14g00750 or Pc21g10840 or Pc22g09030

281. [ACP]acetyltransferase
   acyl-carrier protein + octadecadienoyl-CoA ⇌ octadecadienoyl-[acp] + CoA  (cytosol)
   Genes: Pc14g00740

282. acyl-ACP-hydrolase
   octadecadienoyl-[acp] + H2O → acyl-carrier protein + octadecadienoate  (cytosol)
   Genes: Pc14g00740 or Pc21g10870

283. [ACP]acetyltransferase
   acyl-carrier protein + icosanoyl-CoA ⇌ icosanoyl-[acp] + CoA  (cytosol)
   Genes: Pc14g00740

284. acyl-[acyl-carrier protein] formation (mmol/mmol free fatty acids)
   0.01193 pentadecanoyl-[acp] + 0.23139 palmitoyl-[acp] + 0.02863 hexadecenoyl-[acp] + 0.08588 stearoyl-[acp] + 0.04485 octadecenoyl-[acp] + 0.45802 octadecadienoyl-[acp] + 0.1393 icosanoyl-[acp] → acyl-[acp]  (cytosol)

285. 1-acylglycerol-3-phosphate acyltransferase
   acyl-[acp] + diglycerides → acyl-carrier protein + triglycerides  (cytosol)
   Genes: Pc20g09020 or Pc13g04040

286. [ACP]acetyltransferase
   acyl-carrier protein + stearoyl-CoA ⇌ stearoyl-[acp] + CoA  (cytosol)
   Genes: Pc14g00740

287. acyl-ACP-hydrolase
   stearoyl-[acp] + H2O → acyl-carrier protein + stearate  (cytosol)
   Genes: Pc14g00740 or Pc21g10870

288. acetyl coenzyme A-acyl-carrier-protein transacylase
   acyl-carrier protein + propionyl-CoA → CoA + propionyl-[acp]  (cytosol)
   Genes: Pc14g00740

289. 3-oxoacyl-[acyl-carrier-protein] synthase
   malonyl-[acp] + propionyl-[acp] → acyl-carrier protein + 3-oxopentanoyl-[acp] + CO2  (cytosol)
   Genes: Pc14g00750 or Pc21g10840 or Pc22g09030

290. 3-oxoacyl-[acyl-carrier-protein] reductase
   3-oxopentanoyl-[acp] + NADPH ⇌ 3-hydroxypentanoyl-[acp] + NADP(+)  (cytosol)
   Genes: Pc16g05150 or Pc16g12960 or Pc21g10840 or Pc21g17680 or Pc21g20220 or Pc21g21810

291. 3-hydroxypalmitoyl-[acyl-carrier-protein] dehydratase
   3-hydroxypentanoyl-[acp] ⇌ trans-pent-2-enoyl-[acp] + H2O  (cytosol)
   Genes: Pc14g00740

292. enoyl-ACP reductase
   pentanoyl-[acp] + NADP(+) ⇌ trans-pent-2-enoyl-[acp] + NADPH  (cytosol)
   Genes: Pc14g00740

293. 3-oxoacyl-[acyl-carrier-protein] reductase
   3-oxooctanoyl-[acp] + NADPH ⇌ 3-hydroxyoctanoyl-[acp] + NADP(+)  (cytosol)
   Genes: Pc16g05150 or Pc16g12960 or Pc21g10840 or Pc21g17680 or Pc21g20220 or Pc21g21810

294. 3-hydroxypalmitoyl-[acyl-carrier-protein] dehydratase
   3-hydroxyoctanoyl-[acp] ⇌ trans-oct-2-enoyl-[acp] + H2O  (cytosol)
   Genes: Pc14g00740

295. 3-oxoacyl-[acyl-carrier-protein] reductase
   3-oxodecanoyl-[acp] + NADPH ⇌ 3-hydroxydecanoyl-[acp] + NADP(+)  (cytosol)
   Genes: Pc16g05150 or Pc16g12960 or Pc21g10840 or Pc21g17680 or Pc21g20220 or Pc21g21810

296. D-mannitol:NADP+ 2-oxidoreductase
   D-fructose + NADPH ⇌ D-mannitol + NADP(+)  (cytosol)
   Genes: Pc20g06320 or Pc24g02140

297. D-mannitol:NAD+ 2-oxidoreductase
   D-fructose + NADH ⇌ D-mannitol + NAD(+)  (cytosol)
   Genes: Pc22g09390

298. aldehyde dehydrogenase (NAD+)
   H2O + NAD(+) + propanal ⇌ NADH + propionate  (cytosol)
   Genes: Pc06g00180 or Pc12g13660 or Pc14g01040 or Pc14g01080 or Pc16g05830 or Pc20g02350 or Pc21g22810

299. p-cumic alcohol:NAD+ oxidoreductase
   betaine aldehyde + NAD(+) → glycine betaine + NADH  (cytosol)
   Genes: Pc22g10030 or Pc20g13310

300. L-threonine:NAD+ oxidoreductase
   NAD(+) + L-threonine → L-2-amino-3-oxobutanoate + NADH  (cytosol)
   Genes: Pc23g00940 or Pc21g01400

301. spontaneous conversion
   L-2-amino-3-oxobutanoate → aminoacetone + CO2  (cytosol)

302. aminoacetone:oxygen oxidoreductase(deaminating)
   aminoacetone + H2O + O2 → H2O2 + methylglyoxal + NH3  (cytosol)
   Genes: Pc13g03350 or Pc13g15940 or Pc16g11200 or Pc21g04560 or Pc22g14860 or Pc22g17240

303. lactaldehyde:NADP+ oxidoreductase
   methylglyoxal + NADPH → lactaldehyde + NADP(+)  (cytosol)
   Genes: Pc21g20670 or Pc22g20490

304. NAD-dependent aldehyde dehydrogenase
   H2O + lactaldehyde + NAD(+) ⇌ (S)-lactate + NADH  (cytosol)
   Genes: Pc06g00180 or Pc12g13660 or Pc14g01040 or Pc14g01080 or Pc16g05830 or Pc20g02350 or Pc21g22810

305. (S)-lactate:NAD+ oxidoreductase
   (S)-lactate + NAD(+) → NADH + pyruvate  (cytosol)
   Genes: Pc22g18220

306. L-aspartate-4-semialdehyde hydro-lyase (adding pyruvate and cyclizing)
   L-aspartate 4-semialdehyde + pyruvate → (S)-2,3-dihydrodipicolinate + 2 H2O  (cytosol)
   Genes: Pc21g18900

307. pyruvate:carbon-dioxide ligase (ADP-forming)
   ATP + CO2 + H2O + pyruvate → ADP + oxaloacetate + phosphate  (cytosol)
   Genes: Pc13g07230

308. oxaloacetate acetylhydrolase
   H2O + oxaloacetate → acetate + oxalate  (cytosol)
   Genes: Pc22g24830

309. oxalate carboxy-lyase
   oxalate → CO2 + formate  (cytosol)
   Genes: Pc12g00920 or Pc12g01820

310. phosphoenolpyruvate carboxykinase (ATP)
   ATP + oxaloacetate → ADP + CO2 + phosphoenolpyruvate  (cytosol)
   Genes: Pc12g09360

311. phosphoenolpyruvate:3-phosphoshikimate 5-O-(1-carboxyvinyl)-transferase
   phosphoenolpyruvate + shikimate 3-phosphate → 5-O-(1-carboxyvinyl)-3-phosphoshikimate + phosphate  (cytosol)
   Genes: Pc16g12160

312. 5-O-(1-carboxyvinyl)-3-phosphoshikimate phosphate-lyase (chorismate-forming)
   5-O-(1-carboxyvinyl)-3-phosphoshikimate → chorismate + phosphate  (cytosol)
   Genes: Pc14g02010

313. chorismate:L-glutamine aminotransferase
   chorismate + L-glutamine → 4-amino-4-deoxychorismate + L-glutamate  (cytosol)
   Genes: Pc20g11550

314. 4-amino-4-deoxychorismate pyruvate-lyase
   4-amino-4-deoxychorismate → 4-aminobenzoate + pyruvate  (cytosol)
   Genes: Pc20g11550

315. 2-amino-4-hydroxy-6-hydroxymethyl-7,8-dihydropteridine-diphosphate:4-aminobenzoate-2-amino-4-hydroxydihydropteridine-6-methenyltransferase
   (2-amino-4-hydroxy-7,8-dihydropteridin-6-yl)methyl trihydrogen diphosphate + 4-aminobenzoate → dihydropteroate + diphosphate  (cytosol)
   Genes: Pc22g19630

316. 2-amino-4-hydroxy-6-hydroxymethyl-7,8-dihydropteridine:4-aminobenzoate-2-amino-4-hydroxydihydropteridine-6-methenyltransferase
   2-amino-6-(hydroxymethyl)-7,8-dihydropteridin-4-ol + 4-aminobenzoate → dihydropteroate + H2O  (cytosol)
   Genes: Pc22g19630

317. (R)-lactate:NAD+ oxidoreductase
   NADH + pyruvate ⇌ (R)-lactate + NAD(+)  (cytosol)
   Genes: Pc21g23650

318. D-arabinitol:NAD 4-oxidoreductase
   D-arabinitol + NAD(+) → NADH + D-xylulose  (cytosol)
   Genes: Pc21g23190

319. ATP:D-xylulose 5-phosphotransferase
   ATP + D-xylulose → ADP + D-xylulose 5-phosphate  (cytosol)
   Genes: Pc12g05750

320. L-ribulose-5-phosphate 4-epimerase
   D-xylulose 5-phosphate ⇌ L-ribulose 5-phosphate  (cytosol)
   Genes: Pc12g15730 or Pc16g11350

321. xylitol:NAD+ 2-oxidoreductase (D-xylulose-forming)
   NADH + D-xylulose ⇌ NAD(+) + xylitol  (cytosol)
   Genes: Pc21g11540 or Pc21g19650

322. 5,10-methylenetetrahydrofolate:NAD+ oxidoreductase
   5,10-methylenetetrahydrofolate + NAD(+) → 5,10-methenyltetrahydrofolate + NADH  (cytosol)
   Genes: Pc12g03360

323. 10-formyltetrahydrofolate:5'-phosphoribosylglycinamide formyltransferase
   N(1)-(5-phospho-D-ribosyl)glycinamide + H2O + 5,10-methenyltetrahydrofolate → N(2)-formyl-N(1)-(5-phospho-D-ribosyl)glycinamide + tetrahydrofolate  (cytosol)
   Genes: Pc22g21160

324. 5'-phosphoribosylformylglycinamide:L-glutamine amido-ligase (ADP-forming)
   ATP + N(2)-formyl-N(1)-(5-phospho-D-ribosyl)glycinamide + L-glutamine + H2O → ADP + 2-formamido-N(1)-(5-phospho-D-ribosyl)acetamidine + L-glutamate + phosphate  (cytosol)
   Genes: Pc21g18880

325. 2-(formamido)-N1-(5-phosphoribosyl)acetamidine cyclo-ligase (ADP-forming)
   ATP + 2-formamido-N(1)-(5-phospho-D-ribosyl)acetamidine → ADP + 5-amino-1-(5-phospho-D-ribosyl)imidazole + phosphate  (cytosol)
   Genes: Pc20g11650

326. 1-(5-phospho-D-ribosyl)-5-amino-4-imidazolecarboxylate carboxy-lyase
   1-(5-phospho-D-ribosyl)-5-amino-4-imidazolecarboxylate ⇌ 5-amino-1-(5-phospho-D-ribosyl)imidazole + CO2  (cytosol)
   Genes: Pc22g04460

327. glutamate 5-kinase
   ATP + L-glutamate → ADP + D-alpha-glutamyl phosphate  (cytosol)
   Genes: Pc13g05350

328. gamma-glutamyl phosphate reductase
   D-alpha-glutamyl phosphate + NADPH → L-glutamate 5-semialdehyde + NADP(+) + phosphate  (cytosol)
   Genes: Pc13g05550

329. spontaneous conversion
   H2O + (S)-1-pyrroline-5-carboxylate ⇌ L-glutamate 5-semialdehyde  (cytosol)

330. D-arabinose:NADP+ 1-oxidoreductase
   D-arabinose + NADP(+) → D-arabinono-1,4-lactone + NADPH  (cytosol)
   Genes: Pc12g04240 or Pc22g04850 or Pc22g20340

331. galactitol:NADP+ 1-oxidoreductase
   D-galactose + NADPH ⇌ galactitol + NADP(+)  (cytosol)
   Genes: Pc16g09600 or Pc12g04240 or Pc16g06340 or Pc21g01220 or Pc21g22660

332. D-arabitol dehydrogenase
   D-arabinitol + NADP(+) → NADPH + D-xylulose  (cytosol)
   Genes: Pc21g23190

333. xylitol:NADP+ 4-oxidoreductase (L-xylulose-forming)
   L-xylulose + NADPH ⇌ NADP(+) + xylitol  (cytosol)
   Genes: Pc12g00830 or Pc16g10970 or Pc22g01350

334. xylitol:NADP+ oxidoreductase
   NADPH + D-xylose ⇌ NADP(+) + xylitol  (cytosol)
   Genes: Pc16g09600 or Pc12g04240 or Pc16g06340 or Pc21g01220 or Pc21g22660

335. L-2-aminoadipate-6-semialdehyde:NADP+ 6-oxidoreductase
   L-2-aminoadipate 6-semialdehyde + H2O + NADP(+) → L-2-aminoadipate + NADPH  (cytosol)
   Genes: Pc22g06310

336. formation of 6-oxopiperidine-2-carboxylate
   L-2-aminoadipate ⇌ H2O + 6-oxopiperidine-2-carboxylate  (cytosol)

337. L-2-aminohexanedioate:L-cysteine:L-valine ligase (AMP-forming, valine-inverting)
   L-2-aminoadipate + 3 ATP + L-cysteine + H2O + L-valine → N-[L-5-amino-5-carboxypentanoyl]-L-cysteinyl-D-valine + 3 AMP + 3 diphosphate  (cytosol)
   Genes: Pc21g21390

338. isopenicillin-N synthase
   N-[L-5-amino-5-carboxypentanoyl]-L-cysteinyl-D-valine + O2 → 2 H2O + isopenicillin N  (cytosol)
   Genes: Pc21g21380

339. alpha-aminoadipate reductase
   L-2-aminoadipate + ATP + NADPH → L-2-aminoadipate 6-semialdehyde + AMP + NADP(+) + diphosphate  (cytosol)
   Genes: Pc22g06310

340. 3-oxoacyl-[acyl-carrier-protein] reductase
   3-oxoundecanoyl-[acp] + NADPH ⇌ 3-hydroxyundecanoyl-[acp] + NADP(+)  (cytosol)
   Genes: Pc16g05150 or Pc16g12960 or Pc21g10840 or Pc21g17680 or Pc21g20220 or Pc21g21810

341. 3-hydroxypalmitoyl-[acyl-carrier-protein] dehydratase
   3-hydroxyundecanoyl-[acp] ⇌ trans-undeca-2-enoyl-[acp] + H2O  (cytosol)
   Genes: Pc14g00740

342. enoyl-ACP reductase
   trans-undeca-2-enoyl-[acp] + NADPH ⇌ undecanoyl-[acp] + NADP(+)  (cytosol)
   Genes: Pc14g00740

343. 3-oxoacyl-[acyl-carrier-protein] synthase
   undecanoyl-[acp] + malonyl-[acp] → acyl-carrier protein + 3-oxotridecanoyl-[acp] + CO2  (cytosol)
   Genes: Pc14g00750 or Pc21g10840 or Pc22g09030

344. 3-oxoacyl-[acyl-carrier-protein] reductase
   3-oxotridecanoyl-[acp] + NADPH ⇌ 3-hydroxytridecanoyl-[acp] + NADP(+)  (cytosol)
   Genes: Pc16g05150 or Pc16g12960 or Pc21g10840 or Pc21g17680 or Pc21g20220 or Pc21g21810

345. 3-hydroxypalmitoyl-[acyl-carrier-protein] dehydratase
   3-hydroxytridecanoyl-[acp] ⇌ trans-tridec-2-enoyl-[acp] + H2O  (cytosol)
   Genes: Pc14g00740

346. enoyl-ACP reductase
   tridecanoyl-[acp] + NADP(+) ⇌ trans-tridec-2-enoyl-[acp] + NADPH  (cytosol)
   Genes: Pc14g00740

347. enoyl-ACP reductase
   heptadecanoyl-[acp] + NADP(+) ⇌ trans-heptadec-2-enoyl-[acp] + NADPH  (cytosol)
   Genes: Pc14g00740

348. 3-hydroxypalmitoyl-[acyl-carrier-protein] dehydratase
   3-hydroxyheptadecanoyl-[acp] ⇌ trans-heptadec-2-enoyl-[acp] + H2O  (cytosol)
   Genes: Pc14g00740

349. 3-oxoacyl-[acyl-carrier-protein] reductase
   3-oxoheptadecanoyl-[acp] + NADPH ⇌ 3-hydroxyheptadecanoyl-[acp] + NADP(+)  (cytosol)
   Genes: Pc16g05150 or Pc16g12960 or Pc21g10840 or Pc21g17680 or Pc21g20220 or Pc21g21810

350. enoyl-ACP reductase
   pentadecanoyl-[acp] + NADP(+) ⇌ trans-pentadec-2-enoyl-[acp] + NADPH  (cytosol)
   Genes: Pc14g00740

351. 3-hydroxypalmitoyl-[acyl-carrier-protein] dehydratase
   3-hydroxypentadecanoyl-[acp] ⇌ trans-pentadec-2-enoyl-[acp] + H2O  (cytosol)
   Genes: Pc14g00740

352. squalene,hydrogen-donor:oxygen oxidoreductase (2,3-epoxidizing)
   NADP(+) + O2 + squalene → H2O + NADPH + (S)-2,3-epoxysqualene  (cytosol)
   Genes: Pc22g15550

353. (S)-2,3-epoxysqualene mutase (cyclizing, lanosterol-forming)
   (S)-2,3-epoxysqualene → lanosterol  (cytosol)
   Genes: Pc22g14100

354. cytochrome p450 lanosterol 14A-demethylase (ERG11)
   lanosterol + 3 NADPH + 3 O2 → 4,4-dimethylcholesta-8,14,24-trienol + formate + 4 H2O + 3 NADP(+)  (cytosol)
   Genes: Pc12g10870 or Pc20g09070

355. C-14 sterol reductase (ERG24)
   4,4-dimethylcholesta-8,14,24-trienol + NADPH → 4,4-dimethylcholesta-8,24-diene-3-ol + NADP(+)  (cytosol)
   Genes: Pc20g12030 or Pc18g02000 or Pc21g22280

356. C-4 sterol methyl oxidase (ERG25)
   4,4-dimethylcholesta-8,24-diene-3-ol + 3 NADPH + 3 O2 → 4-methylcholesta-8,24-diene-3-ol-4-carboxylate + 3 NADP(+)  (cytosol)
   Genes: Pc21g21280

357. C-4 sterol decarboxylase (ERG26)
   4-methylcholesta-8,24-diene-3-ol-4-carboxylate → 4-methylcholesta-8,24-diene-3-ol + CO2  (cytosol)
   Genes: Pc12g00300

358. C-4 sterol methyl oxidase (ERG25)
   4-methylcholesta-8,24-diene-3-ol + 3 NADPH + 3 O2 → cholesta-8,24-dien-3-ol-4-carboxylate + 3 NADP(+)  (cytosol)
   Genes: Pc21g21280

359. C-4 sterol decarboxylase (ERG26)
   cholesta-8,24-dien-3-ol-4-carboxylate → CO2 + zymosterol  (cytosol)
   Genes: Pc12g00300

360. S-adenosyl-L-methionine:zymosterol C-methyltransferase
   S-adenosyl-L-methionine + zymosterol → fecosterol + S-adenosyl-L-homocysteine  (cytosol)
   Genes: Pc12g14840

361. C-8 sterol isomerase (ERG1)
   fecosterol ⇌ episterol  (cytosol)
   Genes: Pc16g08670

362. C-5 sterol desaturase (ERG3)
   episterol + NADPH + O2 → 5,7,24(28)-ergostatrienol + 2 H2O + NADP(+)  (cytosol)
   Genes: Pc12g04600 or Pc22g15220

363. C-22 sterol desaturase (ERG5)
   5,7,24(28)-ergostatrienol + NADPH + O2 → 5,7,22,24(28)-ergostatetraenol + 2 H2O + NADP(+)  (cytosol)
   Genes: Pc16g08330 or Pc22g07520

364. ergosterol:NADP+ D24(241)-oxidoreductase
   5,7,22,24(28)-ergostatetraenol + NADPH → ergosterol + NADP(+)  (cytosol)
   Genes: Pc20g13170 or Pc13g12750 or Pc22g11560

365. sterolesters formation (mmol/g)
   0.4992 ergosterol ester + 1.694 ergosterol → sterol esters  (cytosol)

366. sterol O-acyltransferase
   diglycerides + ergosterol → ergosterol ester + monoglycerides  (cytosol)
   Genes: Pc13g05460

367. sterol esterase
   ergosterol ester + H2O → ergosterol + free fatty acids  (cytosol)
   Genes: Pc21g17340

368. glycerides formation (mmol/g)
   0.07179 diglycerides + 0.37947 free fatty acids + 0.63411 monoglycerides + 0.71743 triglycerides → glycerides and free fatty acids  (cytosol)

369. long-chain-fatty-acid-CoA ligase
   ATP + CoA + free fatty acids → acyl-CoA + AMP + diphosphate  (cytosol)
   Genes: Pc22g19950 or Pc21g09470 or Pc21g23730

370. 1-acylglycerol acylhydrolase
   H2O + monoglycerides → free fatty acids + glycerol  (cytosol)

371. alcohol oxidase
   glycerol + O2 → D-glyceraldehyde + H2O2  (cytosol)
   Genes: Pc12g09950

372. glycerol:NADP+ oxidoreductase
   D-glyceraldehyde + NADPH → glycerol + NADP(+)  (cytosol)
   Genes: Pc20g04010 or Pc16g00450 or Pc21g12260 or Pc18g00530

373. glycerol:NAD+ 2-oxidoreductase
   glycerol + NAD(+) → glycerone + NADH  (cytosol)
   Genes: Pc16g05650 or Pc12g04240

374. glycerol dehydrogenase (NADP)
   glycerone + NADPH → glycerol + NADP(+)  (cytosol)
   Genes: Pc22g04850 or Pc22g20340

375. ATP:glycerol 3-phosphotransferase
   ATP + glycerol → ADP + glycerol monophosphate  (cytosol)
   Genes: Pc22g06070 or Pc22g13330

376. sn-glycerol-3-phosphate phosphohydrolase
   glycerol monophosphate + H2O → glycerol + phosphate  (cytosol)
   Genes: Pc16g04170

377. alcohol oxidase
   glycerol + O2 → glycerone + H2O2  (cytosol)
   Genes: Pc12g09950

378. CDP-diacylglycerol:sn-glycerol-3-phosphate 3-phosphatidyltransferase
   CDP-diacylglycerols + glycerol monophosphate → CMP + phosphatidylglycerophosphate  (cytosol)
   Genes: Pc21g17630

379. phosphatidylglycerophosphate phosphohydrolase
   H2O + phosphatidylglycerophosphate → phosphatidylglycerol + phosphate  (cytosol)

380. phosphatidylglycerol cholinephosphohydrolase
   H2O + phosphatidylglycerol → diglycerides + glycerol monophosphate  (cytosol)
   Genes: Pc14g00170 or Pc13g04700 or Pc15g01880 or Pc12g15500

381. UDPgalactose:1,2-diacylglycerol 3-beta-D-galactosyltransferase
   D-galactosyldiacylglycerol + UDP ⇌ diglycerides + UDP-D-galactose  (cytosol)

382. 1,2-diacyl-sn-glycerol acylhydrolase
   diglycerides + H2O → free fatty acids + monoglycerides  (cytosol)
   Genes: Pc21g17340 or Pc16g00680 or Pc21g06680 or Pc21g14620 or Pc22g13790 or Pc22g21620 or Pc20g14830 or Pc22g24120

383. UDP-glucose 4-epimerase
   UDP-D-galactose ⇌ UDP-glucose  (cytosol)
   Genes: Pc20g06140 or Pc21g10370

384. glycogen synthase
   glycogenin + UDP-glucose → alpha-D-glucosylglycogenin + UDP  (cytosol)
   Genes: Pc21g15690 and Pc18g02120

385. 1,4-alpha-glucan branching enzyme
   alpha-D-glucosylglycogenin → glycogen + glycogenin  (cytosol)
   Genes: Pc21g10060

386. alpha-amylase
   glycogen + H2O → alpha-D-glucose  (cytosol)
   Genes: Pc06g01090 or Pc22g12340 or Pc21g10550 or Pc16g06140 or Pc16g06150 or Pc12g06430 or Pc16g00630

387. ATP:alpha-D-glucose 6-phosphotransferase
   ATP + alpha-D-glucose → ADP + alpha-D-glucose 6-phosphate  (cytosol)
   Genes: Pc20g13040 or Pc22g08480 or Pc21g02550 or Pc21g20770

388. alpha-D-glucose 6-phosphate ketol-isomerase
   alpha-D-glucose 6-phosphate ⇌ beta-D-glucose 6-phosphate  (cytosol)
   Genes: Pc22g19730

389. beta-D-glucose 6-phosphate ketol-isomerase
   beta-D-fructofuranose 6-phosphate ⇌ beta-D-glucose 6-phosphate  (cytosol)
   Genes: Pc22g19730

390. UDP-glucose:D-glucose-6-phosphate 1-alpha-D-glucosyltransferase
   alpha-D-glucose 6-phosphate + UDP-glucose → alpha,alpha'-trehalose 6-phosphate + UDP  (cytosol)
   Genes: Pc21g04930 and Pc18g06330 and Pc20g06250 and Pc20g06250 and Pc21g01370 and Pc24g00740 and Pc12g14360 and Pc19g00140 and Pc20g08480 and Pc22g02020

391. trehalose-6-phosphate phosphohydrolase
   H2O + alpha,alpha'-trehalose 6-phosphate → phosphate + alpha,alpha-trehalose  (cytosol)
   Genes: Pc20g08480

392. alpha,alpha-trehalose glucohydrolase
   H2O + alpha,alpha-trehalose → 2 alpha-D-glucose  (cytosol)
   Genes: Pc22g03670

393. D-glucose 1-epimerase
   alpha-D-glucose ⇌ beta-D-glucose  (cytosol)
   Genes: Pc20g08410 or Pc20g09570 or Pc13g14400

394. spontaneous conversion
   2 alpha-D-glucose ⇌ 2 beta-D-glucose  (cytosol)

395. ATP:beta-D-glucose 6-phosphotransferase
   ATP + beta-D-glucose → ADP + beta-D-glucose 6-phosphate  (cytosol)
   Genes: Pc22g23550

396. beta-D-glucose:oxygen 1-oxidoreductase
   D-glucono-1,5-lactone + H2O2 ⇌ O2 + beta-D-glucose  (cytosol)
   Genes: Pc20g09560

397. maltose alpha-D-glucosylmutase
   alpha,alpha-trehalose ⇌ maltose  (cytosol)
   Genes: Pc18g00270

398. amylo-1,6-glucosidase
   maltose + maltotriose → maltotetraose + beta-D-glucose  (cytosol)
   Genes: Pc22g22120

399. glycogen phosphorylase
   maltotetraose + phosphate → alpha-D-glucose 1-phosphate + maltotriose  (cytosol)
   Genes: Pc13g11660

400. alpha-D-glucose 1-phosphate 1,6-phosphomutase
   alpha-D-glucose 1-phosphate ⇌ alpha-D-glucose 6-phosphate  (cytosol)
   Genes: Pc18g01390 or Pc20g04410

401. 1D-myo-inositol-3-phosphate lyase (isomerizing)
   alpha-D-glucose 6-phosphate → 1D-myo-inositol 3-phosphate  (cytosol)
   Genes: Pc22g25050

402. 1D-myo-inositol 3-phosphate phosphohydrolase
   H2O + 1D-myo-inositol 3-phosphate → myo-inositol + phosphate  (cytosol)
   Genes: Pc14g00790 or Pc13g08390

403. myo-inositol 2-dehydrogenase
   myo-inositol + NAD(+) → 2-inosose + NADH  (cytosol)
   Genes: Pc21g07750

404. myo-Inositol:oxygen oxidoreductase
   myo-inositol + O2 → D-glucuronate + H2O  (cytosol)
   Genes: Pc22g20330

405. CDP-diacylglycerol:myo-inositol 3-phosphatidyltransferase
   CDP-diacylglycerols + myo-inositol → CMP + 1-phosphatidyl-1D-myo-inositols  (cytosol)

406. 1-phosphatidyl-D-myo-inositol inositolphosphohydrolase
   H2O + 1-phosphatidyl-1D-myo-inositols → diglycerides + 1D-myo-inositol 1-phosphate  (cytosol)
   Genes: Pc14g00170 or Pc13g04700 or Pc15g01880 or Pc12g15500 or Pc22g05150

407. 1D-myo-inositol 1-phosphate phosphohydrolase
   H2O + 1D-myo-inositol 1-phosphate → myo-inositol + phosphate  (cytosol)
   Genes: Pc14g00790 or Pc13g08390

408. phosphatidylinositol 4-kinase
   ATP + 1-phosphatidyl-1D-myo-inositols → ADP + 1-phosphatidyl-1D-myo-inositol 4-phosphate  (cytosol)
   Genes: Pc20g09090

409. ATP:1-phosphatidyl-1D-myo-inositol-4-phosphate 5-phosphotransferase
   ATP + 1-phosphatidyl-1D-myo-inositol 4-phosphate → ADP + 1-phosphatidyl-D-myo-inositol 4,5-bisphosphate  (cytosol)
   Genes: Pc20g07880

410. ATP:1-phosphatidyl-1D-myo-inositol 3-phosphotransferase
   ATP + 1-phosphatidyl-1D-myo-inositols → ADP + 1-phosphatidyl-1D-myo-inositol 3-phosphate  (cytosol)
   Genes: Pc21g00590

411. IPC synthase, mannosyl diphosphorylinositol ceramide synthase
   cerebrin 2 + 1-phosphatidyl-1D-myo-inositols → inositol phosphorylceramide  (cytosol)
   Genes: Pc12g15520

412. mannosylinositol phosphorylceramide (MIPC) synthase
   GDP-mannose + inositol phosphorylceramide → GDP + mannose-inositol-P-ceramide  (cytosol)
   Genes: Pc12g06590 and Pc20g11710

413. mannosylinositol phosphorylceramide (MIPC) synthase
   GDP-mannose + mannose-inositol-P-ceramide → di-mannosyl-inositol-P-ceramide + GDP  (cytosol)
   Genes: Pc12g06590 and Pc20g11710

414. galactosyltransferase
   di-mannosyl-inositol-P-ceramide + UDP-D-galactose → galactosyl-dimannosyl-inositol-P-ceramide + UDP  (cytosol)
   Genes: Pc20g07350

415. galactosyltransferase
   galactosyl-dimannosyl-inositol-P-ceramide + UDP-D-galactose → digalactosyl-dimannosyl-inositol-P-ceramide + UDP  (cytosol)
   Genes: Pc20g07350

416. galactosyltransferase
   digalactosyl-dimannosyl-inositol-P-ceramide + UDP-D-galactose → trigalactosyldimannosylinositol-P-ceramide + UDP  (cytosol)
   Genes: Pc20g07350

417. phospholipid formation (mmol/g)
   0.04314 cardiolipin + 0.3783 phosphatidylcholines + 0.85994 phosphatidylethanolamines + 0.00887 phosphatidylserine + 0.00012 trigalactosyldimannosylinositol-P-ceramide → phospholipids  (cytosol)

418. alpha-D-glucose 6-phosphate ketol-isomerase
   alpha-D-glucose 6-phosphate ⇌ beta-D-fructofuranose 6-phosphate  (cytosol)
   Genes: Pc22g19730

419. phosphofructokinase
   ATP + beta-D-fructofuranose 6-phosphate → ADP + beta-D-fructofuranose 1,6-bisphosphate  (cytosol)
   Genes: Pc12g13500

420. fructose-1,6-bisphosphatase
   beta-D-fructofuranose 1,6-bisphosphate + H2O → beta-D-fructofuranose 6-phosphate + phosphate  (cytosol)
   Genes: Pc22g05750

421. D-mannose-6-phosphate aldose-ketose-isomerase
   beta-D-fructofuranose 6-phosphate ⇌ D-mannose 6-phosphate  (cytosol)
   Genes: Pc13g12020 or Pc13g08170

422. D-mannose 6-phosphate 1,6-phosphomutase
   D-mannose 1-phosphate ⇌ D-mannose 6-phosphate  (cytosol)
   Genes: Pc14g01430

423. ATP:D-fructose-6-phosphate 2-phosphotransferase
   ATP + beta-D-fructofuranose 6-phosphate → ADP + D-fructose 2,6-bisphosphate  (cytosol)
   Genes: Pc22g11450 or Pc12g04520

424. beta-D-fructose-2,6-bisphosphate 2-phosphohydrolase
   D-fructose 2,6-bisphosphate + H2O → beta-D-fructofuranose 6-phosphate + phosphate  (cytosol)
   Genes: Pc20g01550

425. D-mannitol-1-phosphate:NAD+ 5-oxidoreductase
   D-mannitol 1-phosphate + NAD(+) ⇌ beta-D-fructofuranose 6-phosphate + NADH  (cytosol)
   Genes: Pc22g20800

426. D-fructose-6-phosphate D-erythrose-4-phosphate-lyase (adding phosphate; acetyl-phosphate-forming)
   beta-D-fructofuranose 6-phosphate + phosphate → acetyl phosphate + D-erythrose 4-phosphate + H2O  (cytosol)
   Genes: Pc18g00660

427. phosphoenolpyruvate:D-erythrose-4-phosphate C-(1-carboxyvinyl)transferase (phosphate hydrolysing, 2-carboxy-2-oxoethyl-forming)
   D-erythrose 4-phosphate + H2O + phosphoenolpyruvate → 2-dehydro-3-deoxy-D-arabino-heptonate 7-phosphate + phosphate  (cytosol)
   Genes: Pc21g04710 or Pc22g22180 or Pc18g02920

428. 2-dehydro-3-deoxy-D-arabino-heptonate 7-phosphate phosphate-lyase (cyclyzing)
   2-dehydro-3-deoxy-D-arabino-heptonate 7-phosphate → 3-dehydroquinate + phosphate  (cytosol)
   Genes: Pc16g12160

429. L-quinate:NAD+ 3-oxidoreductase
   3-dehydroquinate + NADH ⇌ NAD(+) + quinate  (cytosol)
   Genes: Pc13g08380

430. L-iditol:NAD+ 2-oxidoreductase
   L-iditol + NAD(+) → NADH + L-sorbose  (cytosol)
   Genes: Pc16g12970

431. D-sorbitol dehydrogenase (acceptor)
   NADH + L-sorbose → NAD(+) + D-sorbitol  (cytosol)
   Genes: Pc16g12970

432. conversion between NAD(+) and NADH
   NAD(+) → NADH  (cytosol) Closed in the default model.

433. D-arabinose:NAD+ 1-oxidoreductase
   D-arabinose + NAD(+) → D-arabinono-1,4-lactone + NADH  (cytosol)
   Genes: Pc16g05650 or Pc12g04240

434. 2-deoxy-D-gluconate:NAD+ 3-oxidoreductase
   2-deoxy-D-gluconic acid + NAD(+) ⇌ 3-dehydro-2-deoxy-D-gluconate + NADH  (cytosol)
   Genes: Pc16g12940

435. L-arabinitol:NAD+ 4-oxidoreductase (L-xylulose-forming)
   L-arabinitol + NAD(+) ⇌ L-xylulose + NADH  (cytosol)
   Genes: Pc14g00190 or Pc21g23190

436. N6-(L-1,3-dicarboxypropyl)-L-lysine:NAD+ oxidoreductase (L-lysine-forming)
   2-oxoglutarate + L-lysine + NADH ⇌ H2O + NAD(+) + L-saccharopine  (cytosol)
   Genes: Pc18g01240 or Pc22g05800

437. D-glucitol:NAD+ 2-oxidoreductase
   NAD(+) + D-sorbitol → D-fructose + NADH  (cytosol)
   Genes: Pc12g02470 or Pc16g10230 or Pc16g10990 or Pc21g11540 or Pc21g19650

438. ATP:D-fructose 6-phosphotransferase
   ATP + D-fructose → ADP + beta-D-fructofuranose 6-phosphate  (cytosol)
   Genes: Pc20g13040 or Pc22g08480 or Pc21g02550 or Pc21g20770

439. D-galactose:NAD+ 1-oxidoreductase
   D-galactose + NAD(+) ⇌ D-galactono-1,4-lactone + NADH  (cytosol)

440. D-galactono-1,4-lactone hydroxyacylhydrolase
   D-galactono-1,4-lactone + H2O ⇌ D-galactonate  (cytosol)
   Genes: Pc16g12050